Pathway: Sulfur cycle - Brachybacterium sp. SGAir0954
KEGG pathway brr01320
Organism: Brachybacterium sp. SGAir0954 (Prokaryotes > Bacteria > Actinomycetota > Brachybacterium)
Derived from the reference map by orthology, which does not show that the pathway is active here.
Class: Pathway map

[Assimilatory sulfate reduction, sulfate => H2S (module M00176, partly present)]
(1) Sulfate => Adenylyl sulfate. ATP + Sulfate <=> Diphosphate + Adenylyl sulfate (R00529, EC 2.7.7.4). Catalysed by sulfate adenylyltransferase subunit 1: C1N80_09495; sulfate adenylyltransferase subunit 2: C1N80_09500.
(2) Adenylyl sulfate => 3'-Phosphoadenylyl sulfate. Reaction R00509. No gene is listed for this step.
(3) 3'-Phosphoadenylyl sulfate => Sulfite. Thioredoxin + 3'-Phosphoadenylyl sulfate <=> Thioredoxin disulfide + Sulfite + Adenosine 3',5'-bisphosphate (R02021, EC 1.8.4.8). Catalysed by phosphoadenosine phosphosulfate reductase: C1N80_09505.
(4) Sulfite => Hydrogen sulfide. Hydrogen sulfide + 6 Oxidized ferredoxin + 3 H2O <=> Sulfite + 6 Reduced ferredoxin + 6 H+ (R00859, EC 1.8.7.1). Catalysed by sulfite reductase (ferredoxin): C1N80_09510.

[Further reactions]
Hydrogen sulfide => L-Cysteine. O-Acetyl-L-serine + Hydrogen sulfide <=> L-Cysteine + Acetate (R00897, EC 2.5.1.47). Catalysed by cysteine synthase: C1N80_01930, cysK (C1N80_12795).

[Other genes on the map]
C1N80_06425: hypothetical protein [K16937; EC 1.8.5.2]

[Modules complete in this genome]
Cysteine biosynthesis, serine => cysteine (M00021)
